tetracenomycin C biosynthesis in an organism or community that the file does not name
Subsystem of GCA_900447045.1 (dienerlab/2026_strain_course), a genome-scale metabolic model of an organism or community that the file does not name. It holds 3 reactions and 1 gene.

- H+ + Malonyl-CoA => CO2 + Acetyl-CoA in the cytosol. malonyl-CoA carboxy-lyase (acetyl-CoA-forming) (EC 4.1.1.9), encoded by UAWH01000016_1_191. KEGG R00233; MetaNetX MNXR101412.
- Methylmalonyl-CoA => CO2 + Propionyl-CoA in the cytosol. Methylmalonyl-CoA carboxy-lyase (EC 4.1.1.9), encoded by UAWH01000016_1_191. KEGG R05373; MetaNetX MNXR109524.
- H+ + L-methylmalonyl-CoA => CO2 + Propionyl-CoA in the cytosol. methylmalonyl-CoA carboxy-lyase (EC 4.1.1.9), encoded by UAWH01000016_1_191.